Phenylalanine metabolism in Escherichia coli KTE68
Subsystem of AGORA2 Escherichia coli KTE68, a genome-scale metabolic model of Escherichia coli KTE68, version 2.01. It holds 33 reactions and 39 genes.

- 3-hydroxycinnamic acid + H+ + NADH + O2 => 2,3-dihydroxicinnamic acid + H2O + NAD+ in the cytosol. 3-hydroxycinnamate hydroxylase (EC 1.14.13.-), encoded by A1U9_RS25055. MetaNetX MNXR156.
- 2,3-dihydroxicinnamic acid + O2 => H+ + 2-hydroxy-6-ketononatrienedioate in the cytosol. 2,3-dihydroxycinnamate 1,2-dioxygenase (EC 1.13.11.16), encoded by A1U9_RS25050. MetaNetX MNXR1547.
- H2O + 2-hydroxy-6-ketononatrienedioate => Fumarate + H+ + 2-Oxopent-4-enoate in the cytosol. 2-hydroxy-6-ketononotrienedioate hydrolase (EC 3.7.1.14), encoded by A1U9_RS25045. MetaNetX MNXR79300.
- H2O + 2-Oxopent-4-enoate => 4-Hydroxy-2-oxopentanoate in the cytosol. 2-oxopent-4-enoate hydratase (EC 4.2.1.80), encoded by WP_000160742.1 or A1U9_RS25040. MetaNetX MNXR69594.
- 4-Hydroxy-2-oxopentanoate => Acetaldehyde + Pyruvate in the cytosol. 4-hydroxy-2-oxopentanoate aldolase (EC 4.1.3.39), encoded by (A1U9_RS25030 or WP_001013499.1) or (WP_001013499.1 or A1U9_RS25030). MetaNetX MNXR2997.
- 3-(3-hydroxy-phenyl)propionate + H+ + NADH + O2 => 3-(2,3-Dihydroxyphenyl)propanoate + H2O + NAD+ in the cytosol. 3-(3-hydroxy-phenyl)propionate hydroxylase (EC 1.14.13.-), encoded by A1U9_RS25055. MetaNetX MNXR162.
- 3-(2,3-Dihydroxyphenyl)propanoate + O2 => H+ + 2-Hydroxy-6-oxonona-2,4-diene-1,9-dioate in the cytosol. 2,3-dihydroxypheylpropionate 1,2-dioxygenase (EC 1.13.11.16), encoded by A1U9_RS25050. MetaNetX MNXR75896.
- H2O + 2-Hydroxy-6-oxonona-2,4-diene-1,9-dioate => H+ + 2-Oxopent-4-enoate + Succinate in the cytosol. 2-hydroxy-6-ketonona-2,4-dienedioic acid hydrolase (EC 3.7.1.-), encoded by A1U9_RS25045. MetaNetX MNXR71753.
- D-Erythrose 4-phosphate + H2O + Phosphoenolpyruvate => 2-Dehydro-3-deoxy-D-arabino-heptonate 7-phosphate + phosphate in the cytosol. 3-deoxy-D-arabino-heptulosonate 7-phosphate synthetase (EC 4.1.2.15), encoded by unknown genes and (A1U9_RS22885 or A1U9_RS07695 or A1U9_RS12705). MetaNetX MNXR1486.
- 2-Dehydro-3-deoxy-D-arabino-heptonate 7-phosphate => 3-Dehydroquinate + phosphate in the cytosol. 3-dehydroquinate synthase (EC 4.2.3.4), encoded by WP_000439850.1 or A1U9_RS03280. MetaNetX MNXR1594.
- 3-Dehydroquinate => 3-Dehydroshikimate + H2O in the cytosol. 3-dehydroquinate dehydratase, irreversible (EC 4.2.1.10), encoded by A1U9_RS12765. MetaNetX MNXR55233.
- 3-Dehydroshikimate + H+ + NADPH <=> NADP+ + Shikimate in the cytosol. shikimate dehydrogenase (EC 1.1.1.25), encoded by A1U9_RS03725 or A1U9_RS12770 or WP_000451230.1 or WP_000383491.1. MetaNetX MNXR55917.
- NAD+ + Shikimate <=> 3-Dehydroshikimate + H+ + NADH in the cytosol. shikimate:NAD+ 3-oxidoreductase, encoded by WP_000383491.1.
- ATP + Shikimate => ADP + H+ + Shikimate 5-phosphate in the cytosol. shikimate kinase (EC 2.7.1.71), encoded by 1182675.3.3989_1.peg. MetaNetX MNXR4842.
- Phosphoenolpyruvate + Shikimate 5-phosphate <=> 5-O-(1-Carboxyvinyl)-3-phosphoshikimate + phosphate in the cytosol. 3-phosphoshikimate 1-carboxyvinyltransferase (EC 2.5.1.19), encoded by 1182675.3.829_6.peg. MetaNetX MNXR4464.
- 5-O-(1-Carboxyvinyl)-3-phosphoshikimate => chorismate + phosphate in the cytosol. chorismate synthase (EC 4.2.3.5), encoded by 1182675.3.2764.peg. MetaNetX MNXR1160.
- chorismate => Prephenate in the cytosol. chorismate mutase (EC 5.4.99.5), encoded by 1182675.3.3021_10_13.peg or 1182675.3.3022_10_23.peg. MetaNetX MNXR1159.
- L-Arogenate + 2-Oxoglutarate <=> L-glutamate + Prephenate in the cytosol. L-arogenate aminotransferase, encoded by A1U9_RS04675 or WP_001309772.1.
- 2-Oxoglutarate + L-phenylalanine <=> L-glutamate + keto-phenylpyruvate in the cytosol. Phenylalanine Transaminase (EC 2.6.1.1, 2.6.1.42, 2.6.1.5, 2.6.1.57, 2.6.1.58, 2.6.1.9), encoded by 1182675.3.1339_21.peg or 1182675.3.1653_21.peg or 1182675.3.2394_20.peg or 1182675.3.3093_21.peg or 1182675.3.4817_16.peg or 1182675.3.849_21.peg. Rhea 25155; KEGG R00694; MetaNetX MNXR102631.
- L-Arogenate + Oxaloacetate <=> L-aspartate + Prephenate in the cytosol. L-arogenate:2-oxoglutarate aminotransferase (EC 2.6.1.57), encoded by 1182675.3.1339_21.peg or 1182675.3.1653_21.peg or 1182675.3.2394_20.peg or 1182675.3.3093_21.peg or 1182675.3.4817_16.peg or 1182675.3.849_21.peg. MetaNetX MNXR8691.
- H+ + Prephenate => CO2 + H2O + keto-phenylpyruvate in the cytosol. prephenate dehydratase (EC 4.2.1.51), encoded by 1182675.3.3021_10_13.peg. MetaNetX MNXR4404.
- NADP+ + Quinate <=> 3-Dehydroquinate + H+ + NADPH in the cytosol. L-quinate:NADP+ 3-oxidoreductase, encoded by WP_000383491.1.
- NAD+ + Quinate <=> 3-Dehydroquinate + H+ + NADH in the cytosol. Quinate:NAD+ 5-oxidoreductase, encoded by WP_000383491.1.
- H+ + Melilotate + NADH + O2 => 3-(2,3-Dihydroxyphenyl)propanoate + H2O + NAD+ in the cytosol. Melilotate 3-monooxygenase (EC 1.14.13.4), encoded by A1U9_RS25055. MetaNetX MNXR7422.
- ATP + CoA + phenylacetate => AMP + phenylacetyl-CoA(4-) + Diphosphate in the cytosol. Phenylacetate Coenzyme A Ligase (EC 6.2.1.30), no gene assigned. Rhea 20959; KEGG R02539; MetaNetX MNXR102315.
- H2O + O2 + phenylacetyl-CoA(4-) => cis-dihydrodiol derivative of phenylacetyl-CoA in the cytosol. predicted multicomponent oxygenase/reductase subunit for phenylacetic acid degradation (EC 1.14.13.149), no gene assigned.
- CoA + cis-dihydrodiol derivative of phenylacetyl-CoA + H2O => Acetyl-CoA + 3-hydroxyadipyl-CoA in the cytosol. Beta-ketoadipyl-CoA thiolase (EC 2.3.1.16), no gene assigned.
- H+ + L-phenylalanine => CO2 + 2-phenylethanamine in the cytosol. L-Phenylalanine Carboxy-Lyase (EC 4.1.1.28, 4.1.1.53), encoded by A1U9_RS00235 or WP_001005579.1. Rhea 19720; KEGG R00699; MetaNetX MNXR102650.
- H+ + NADH + O2 + Phenylpropanoate => cis-3-(3-carboxyethyl)-3,5-cyclohexadiene-1,2-diol + NAD+ in the cytosol. Phenylpropanoate Dioxygenase (EC 1.14.12.19), encoded by A1U9_RS07995 or A1U9_RS07990 or (A1U9_RS07975 and A1U9_RS07985). MetaNetX MNXR4410.
- cis-3-(3-carboxyethyl)-3,5-cyclohexadiene-1,2-diol + NAD+ => 3-(2,3-Dihydroxyphenyl)propanoate + H+ + NADH in the cytosol. 2,3-dihydroxyphenylpropionate dehydrogenase (EC 1.3.1.87), encoded by A1U9_RS07980. MetaNetX MNXR1582.
- L-phenylalanine <=> trans-Cinnamate + Ammonium in the cytosol. L-Phenylalanine ammonia-lyase, encoded by A1U9_RS0125945 or WP_001316209.1.
- trans-Cinnamate + H+ + NADH + O2 => cis-3-(3-carboxyethenyl)-3,5-cyclohexadiene-1,2-diol + NAD+ in the cytosol. Cinnamate dioxygenase (EC 1.14.12.19, 1.14.12.-), encoded by A1U9_RS07995 or A1U9_RS07990. MetaNetX MNXR1169.
- cis-3-(3-carboxyethenyl)-3,5-cyclohexadiene-1,2-diol + NAD+ => 2,3-dihydroxicinnamic acid + H+ + NADH in the cytosol. 2,3-dihydroxycinnamate dehydrogenase (EC 1.3.1.87), encoded by A1U9_RS07980. MetaNetX MNXR1546.

Genes: A1U9_RS25055, 1182675.3.3021_10_13.peg, 1182675.3.3022_10_23.peg, 1182675.3.2764.peg, A1U9_RS07995, A1U9_RS07990, A1U9_RS22885, A1U9_RS07695, A1U9_RS12705, A1U9_RS07980, A1U9_RS25050, WP_000439850.1, A1U9_RS03280, A1U9_RS12765, A1U9_RS25045, A1U9_RS25030, WP_001013499.1, A1U9_RS04675, WP_001309772.1, 1182675.3.1339_21.peg, 1182675.3.1653_21.peg, 1182675.3.2394_20.peg, 1182675.3.3093_21.peg, 1182675.3.4817_16.peg, 1182675.3.849_21.peg, WP_000160742.1, A1U9_RS25040, A1U9_RS00235, WP_001005579.1, A1U9_RS07975, A1U9_RS07985, 1182675.3.829_6.peg, A1U9_RS0125945, WP_001316209.1, WP_000383491.1, A1U9_RS03725, A1U9_RS12770, WP_000451230.1, 1182675.3.3989_1.peg